Path2Models BMID000000142716: beta-Alanine metabolism
Organism: Helicobacter pylori Puno120
3 reactions and 3 genes.
The model assigns no subsystems; reactions are grouped by the KEGG pathway of their KEGG reaction, so a group may be only a fragment of its pathway. Arrows are two-way because the pipeline did not curate directions.

1. S-adenosylmethioninamine:spermidine 3-aminopropyltransferase, EC 2.5.1.16, 2.5.1.22
   H(+) + 5'-S-methyl-5'-thioadenosine + spermine(4+) <-> spermidine(3+) + S-adenosylmethioninaminium  (intracellular)
   Genes: HPPN120_04115

2. (R)-Pantoate:beta-alanine ligase (AMP-forming), EC 6.3.2.1
   H(+) + diphosphate(3-) + AMP + (R)-pantothenate <-> beta-alanine zwitterion + ATP + (R)-pantoate  (intracellular)
   Genes: HPPN120_00030

3. L-aspartate 1-carboxy-lyase (beta-alanine-forming), EC 4.1.1.11, 4.1.1.15
   H(+) + L-aspartate(1-) <-> CO(2) + beta-alanine zwitterion  (intracellular)
   Genes: HPPN120_00165